Model Exported from COBRA Toolbox (emilpaulitz/PCM): MetaCyc:sucrose biosynthesis I (from photosynthesis)
Organism: an organism or community that the file does not name
6 reactions and 22 genes.

1. D-Fructose-1,6-bisphosphate 1-phosphohydrolase, EC 3.1.3.11
   H2O, water + Fructose 1,6-bisphosphate -> Orthophosphate + 2 H+, proton + D-Fructose 6-phosphate  (chloroplast)
   Genes: IHE45_12G000200 or lcl_JAFBII010000012.1_prot_KAH7666500.1_3 or lcl_JAFBII010000012.1_prot_KAH7666501.1_2

2. D-fructose-1,6-bisphosphate D-glyceraldehyde-3-phosphate-lyase (glycerone-phosphate-forming), EC 4.1.2.13
   Fructose 1,6-bisphosphate <-> 4 H+, proton + Dihydroxyacetone phosphate + Glyceraldehyde 3-phosphate  (chloroplast)
   Genes: IHE45_05G030900 or IHE45_10G075100 or IHE45_17G098000 or lcl_JAFBII010000010.1_prot_KAH7671171.1_1113 or lcl_JAFBII010000017.1_prot_KAH7658583.1_1459

3. alpha-D-Glucose 6-phosphate ketol-isomerase, EC 5.3.1.9
   alpha-D-Glucose 6-phosphate <-> D-Fructose 6-phosphate  (chloroplast)
   Genes: IHE45_18G014200

4. UDP-glucose:D-fructose-6-phosphate 2-alpha-D-glucosyltransferase, EC 2.4.1.14
   UDP-Glucose + D-Fructose 6-phosphate -> Uridine diphosphate + H+, proton + Sucrose 6'-phosphate  (chloroplast)
   Genes: Potri.018G124700 or Potri.018G025100 or Potri.006G064300 or Potri.017G057800 or Potri.013G095500 or Potri.001G317600
   Note: Evidence and GPR from Uniprot or BRENDA

5. sucrose-6F-phosphate phosphohydrolase, EC 3.1.3.24
   H2O, water + Sucrose 6'-phosphate -> Orthophosphate + 2 H+, proton + Sucrose  (chloroplast)
   Genes: Potri.006G199800 or Potri.008G013300 or Potri.016G066100
   Note: Evidence and GPR from Uniprot or BRENDA

6. ATP:3-phospho-D-glycerate 1-phosphotransferase, EC 2.7.2.3
   Adenosine 5-triphosphate + 3-Phosphoglycerate <-> Adenosine 5-diphosphate + 3-Phospho-D-glyceroyl phosphate  (chloroplast)
   Genes: IHE45_15G097900 or lcl_JAFBII010000006.1_prot_KAH7679113.1_618 or lcl_JAFBII010000015.1_prot_KAH7661951.1_1398 or lcl_JAFBII010000019.1_prot_KAH7654507.1_2324